Pseudomonas_syringae_pv__syringae_B728a_SEED_model (roschlec/phdproject): One carbon pool by folate
Organism: Pseudomonas syringae
10 reactions and 8 genes.
The model file names no subsystems; reactions are grouped by the subsystem or pathway that their identifiers have in BiGG, VMH, KEGG or MetaCyc, so a group may be only a fragment of its pathway.

1. 5-methyltetrahydrofolate:NADP+ oxidoreductase, EC 1.5.1.20
   NADP + 5-Methyltetrahydrofolate ⇌ NADPH + H+ + 5-10-Methylenetetrahydrofolate  (cytosol_0)
   Genes: fig|205918.64.peg.461

2. 5,10-methylenetetrahydrofolate:NADP+ oxidoreductase, EC 1.5.1.5
   NADP + 5-10-Methylenetetrahydrofolate ⇌ NADPH + 5-10-Methenyltetrahydrofolate  (cytosol_0)
   Genes: (fig|205918.64.peg.1759 or fig|205918.64.peg.2249) and (fig|205918.64.peg.2249 or fig|205918.64.peg.1759)

3. 5,10-Methenyltetrahydrofolate 5-hydrolase(decyclizing), EC 3.5.4.9
   H2O + 5-10-Methenyltetrahydrofolate ⇌ H+ + 10-Formyltetrahydrofolate  (cytosol_0)
   Genes: (fig|205918.64.peg.2249 or fig|205918.64.peg.1759) and (fig|205918.64.peg.2249 or fig|205918.64.peg.1759)

4. rxn03005, EC 2.1.2.2
   2 H+ + Tetrahydrofolate + N-Formyl-GAR ⇌ H2O + 5-10-Methenyltetrahydrofolate + GAR  (cytosol_0)
   Genes: fig|205918.64.peg.3764

5. S Aminomethyldihydrolipoylprotein 6S tetrahydrofolate aminomethyltransferase ammonia forming, EC 2.1.2.10
   H2O + 5-10-Methenyltetrahydrofolate ⇌ H+ + 5-Formyltetrahydrofolate  (cytosol_0)
   Genes: fig|205918.64.peg.3764

6. 5-Formyltetrahydrofolate:L-glutamate N-formiminotransferase, EC 2.1.2.5
   L-Glutamate + 5-Formyltetrahydrofolate ⇌ H+ + Tetrahydrofolate + N-Formyl-L-glutamate  (cytosol_0)
   Genes: fig|205918.64.peg.18

7. 5,6,7,8-Tetrahydrofolate:NADP+ oxidoreductase, EC 1.5.1.3
   NADP + Tetrahydrofolate ⇌ NADPH + H+ + Dihydrofolate  (cytosol_0)
   Genes: fig|205918.64.peg.1030 or fig|205918.64.peg.4830

8. Dihydrofolate:NADP+ oxidoreductase, EC 1.5.1.3
   NADP + Dihydrofolate ⇌ NADPH + H+ + Folate  (cytosol_0)
   Genes: fig|205918.64.peg.1030 or fig|205918.64.peg.4830

9. 5-Formyltetrahydrofolate cyclo-ligase (ADP-forming), EC 6.3.3.2
   ATP + 5-Formyltetrahydrofolate → ADP + Phosphate + 5-10-Methenyltetrahydrofolate  (cytosol_0)
   Genes: fig|205918.64.peg.318

10. 5-methyltetrahydrofolate:NAD+ oxidoreductase, EC 1.5.1.20
   NAD + 5-Methyltetrahydrofolate ⇌ NADH + H+ + 5-10-Methylenetetrahydrofolate  (cytosol_0)
   Genes: fig|205918.64.peg.461